Nucleotides in an organism or community that the file does not name
Subsystem of SRR9275468.asm1 (Gibbons-Lab/2021_microbiome_course_data), a genome-scale metabolic model of an organism or community that the file does not name. It holds 7 reactions and 6 genes.
The model file names no subsystems; reactions are grouped by the subsystem or pathway that their identifiers have in BiGG, VMH, KEGG or MetaCyc, so a group may be only a fragment of its pathway.

- DAMP + DATP <=> 2 DADP in the cytosol. Adenylate kinase (d form), encoded by k79_261_12. MetaNetX MNXR95454.
- H2O + 3'-Phosphoadenylyl sulfate => Adenosine 5'-phosphosulfate + Phosphate in the cytosol. 3'-Phospho-5'-adenylyl sulfate 3'-phosphohydrolase (EC 3.1.3.7), encoded by k79_327_8. KEGG R00508; MetaNetX MNXR96322.
- CMP + CTP <=> 2 CDP in the cytosol. Adenylate kinase, encoded by k79_261_12. MetaNetX MNXR96876.
- CTP + DCMP <=> CDP + DCDP in the cytosol. Adenylate kinase, encoded by k79_261_12. MetaNetX MNXR97054.
- DUDP + H2O => DUMP + H+ + Phosphate in the cytosol. Nucleoside-diphosphatase (dUDP) (EC 3.6.1.23), encoded by k79_41_49. MetaNetX MNXR101932.
- ATP + DIDP; 2'-deoxyinosine-5'-diphosphate(3-) <=> ADP + DITP(4-) in the cytosol. Nucleoside-diphosphate kinase (ATP dIDP) (EC 2.7.4.6), encoded by k79_261_12. Rhea 30939, 30940; KEGG R03530; MetaNetX MNXR101934.
- ATP + H+ + Sulfate => Adenosine 5'-phosphosulfate + Diphosphate in the cytosol. Sulfate adenylyltransferase (EC 2.7.7.4), encoded by k79_327_6 or (k79_327_4 and k79_327_5). Rhea 18133, 18134; KEGG R00529; MetaNetX MNXR104240.